One subsystem of E. coli iJR904 (bioasp/meneco-pp), a genome-scale metabolic model of an organism or community that the file does not name: 48 reactions.
The model file names no subsystems; reactions are grouped by the subsystem or pathway that their identifiers have in BiGG, VMH, KEGG or MetaCyc, so a group may be only a fragment of its pathway.

reaction | equation | compartment | EC | gene rule | PMID
N-Acetyl-D-glucosamine transport via PEP:Pyr PTS | N-Acetyl-D-glucosamine [extraorganism] + Phosphoenolpyruvate [cytosol] => Pyruvate [cytosol] + N-Acetyl-D-glucosamine 6-phosphate [cytosol] | several | - | - | -
Adenosine transport in via proton symport | Adenosine [extraorganism] + H+ [extraorganism] => H+ [cytosol] + Adenosine [cytosol] | several | - | - | -
ADNt2r | Adenosine [extraorganism] + H+ [extraorganism] <=> H+ [cytosol] + Adenosine [cytosol] | several | - | - | -
L-arabinose transport via ABC system | arab-L [extraorganism] + ATP C10H12N5O13P3 [cytosol] + H2O [cytosol] => ADP C10H12N5O10P2 [cytosol] + H+ [cytosol] + Phosphate [cytosol] + arab-L [cytosol] | several | 3.6.3.17 | - | -
L-arabinose transport via proton symport | arab-L [extraorganism] + H+ [extraorganism] <=> H+ [cytosol] + arab-L [cytosol] | several | - | - | -
L-aspartate transport via ABC system | asp-L [extraorganism] + ATP C10H12N5O13P3 [cytosol] + H2O [cytosol] => ADP C10H12N5O10P2 [cytosol] + H+ [cytosol] + asp-L [cytosol] + Phosphate [cytosol] | several | 3.6.3.21 | - | -
Choline transport via ABC system | ATP C10H12N5O13P3 [cytosol] + Choline C5H14NO [extraorganism] + H2O [cytosol] => Choline C5H14NO [cytosol] + ADP C10H12N5O10P2 [cytosol] + H+ [cytosol] + Phosphate [cytosol] | several | - | - | -
Cytidine transport in via proton symport | Cytidine [extraorganism] + H+ [extraorganism] => H+ [cytosol] + Cytidine [cytosol] | several | - | - | -
D-alanine transport via proton symport | ala-D [extraorganism] + H+ [extraorganism] <=> H+ [cytosol] + ala-D [cytosol] | several | - | - | -
Iron (II) transport via ABC system | ATP C10H12N5O13P3 [cytosol] + Fe2+ [extraorganism] + H2O [cytosol] => ADP C10H12N5O10P2 [cytosol] + H+ [cytosol] + Phosphate [cytosol] + Fe2+ [cytosol] | several | - | - | -
D-fructose transport via PEP:Pyr PTS | D-Fructose [extraorganism] + Phosphoenolpyruvate [cytosol] => Pyruvate [cytosol] + D-Fructose 1-phosphate [cytosol] | several | - | - | -
Glucose-6-phosphate transport via phosphate antiport | D-Glucose 6-phosphate [extraorganism] + 2 Phosphate [cytosol] => 2 Phosphate [extraorganism] + D-Glucose 6-phosphate [cytosol] | several | - | - | -
D-galactonate transport via proton symport, reversible | galctn-D [extraorganism] + H+ [extraorganism] <=> galctn-D [cytosol] + H+ [cytosol] | several | - | - | -
Galactitol transport via PEP:Pyr PTS | Galactitol [extraorganism] + Phosphoenolpyruvate [cytosol] => Pyruvate [cytosol] + Galactitol 1-phosphate [cytosol] | several | - | - | -
D-galactose transport via ABC system | ATP C10H12N5O13P3 [cytosol] + D-Galactose [extraorganism] + H2O [cytosol] => ADP C10H12N5O10P2 [cytosol] + H+ [cytosol] + D-Galactose [cytosol] + Phosphate [cytosol] | several | 3.6.3.17 | - | -
D galactose transport in via proton symport | D-Galactose [extraorganism] + H+ [extraorganism] => H+ [cytosol] + D-Galactose [cytosol] | several | - | - | -
D-glucosamine transport via PEP:Pyr PTS | D-Glucosamine [extraorganism] + Phosphoenolpyruvate [cytosol] => Pyruvate [cytosol] + D-Glucosamine 6-phosphate [cytosol] | several | - | - | -
D-glucose transport via PEP:Pyr PTS | glc-D [extraorganism] + Phosphoenolpyruvate [cytosol] => Pyruvate [cytosol] + D-Glucose 6-phosphate [cytosol] | several | - | - | -
L-glutamate transport via ABC system | ATP C10H12N5O13P3 [cytosol] + glu-L [extraorganism] + H2O [cytosol] => ADP C10H12N5O10P2 [cytosol] + H+ [cytosol] + glu-L [cytosol] + Phosphate [cytosol] | several | 3.6.3.21 | - | -
Na+/glutamate symport | glu-L [extraorganism] + Sodium [extraorganism] => glu-L [cytosol] + Sodium [cytosol] | several | - | - | -
Glycine betaine transport via ABC system | ATP C10H12N5O13P3 [cytosol] + Glycine betaine [extraorganism] + H2O [cytosol] => ADP C10H12N5O10P2 [cytosol] + H+ [cytosol] + Glycine betaine [cytosol] + Phosphate [cytosol] | several | - | - | -
Sn-Glycerol 3-phosphate transport via ABC system | ATP C10H12N5O13P3 [cytosol] + Glycerol 3-phosphate [extraorganism] + H2O [cytosol] => ADP C10H12N5O10P2 [cytosol] + H+ [cytosol] + Phosphate [cytosol] + Glycerol 3-phosphate [cytosol] | several | 3.6.3.20 | - | -
Hexadecanoate transport via proton symport | H+ [extraorganism] + Hexadecanoate (n-C16:0) [extraorganism] => H+ [cytosol] + Hexadecanoate (n-C16:0) [cytosol] | several | - | - | -
L-histidine transport via ABC system | ATP C10H12N5O13P3 [cytosol] + H2O [cytosol] + his-L [extraorganism] => ADP C10H12N5O10P2 [cytosol] + H+ [cytosol] + his-L [cytosol] + Phosphate [cytosol] | several | 3.6.3.21 | - | -
L histidine reversible transport via proton symport | H+ [extraorganism] + his-L [extraorganism] <=> H+ [cytosol] + his-L [cytosol] | several | - | - | -
L-isoleucine transport via ABC system | ATP C10H12N5O13P3 [cytosol] + H2O [cytosol] + ile-L [extraorganism] => ADP C10H12N5O10P2 [cytosol] + H+ [cytosol] + Phosphate [cytosol] + ile-L [cytosol] | several | - | - | -
L isoleucine reversible transport via proton symport | H+ [extraorganism] + ile-L [extraorganism] <=> H+ [cytosol] + ile-L [cytosol] | several | - | - | -
L leucine reversible transport via proton symport | H+ [extraorganism] + leu-L [extraorganism] <=> leu-L [cytosol] + H+ [cytosol] | several | - | - | -
Maltohexaose transport via ABC system | ATP C10H12N5O13P3 [cytosol] + H2O [cytosol] + Maltohexaose [extraorganism] => Maltohexaose [cytosol] + ADP C10H12N5O10P2 [cytosol] + H+ [cytosol] + Phosphate [cytosol] | several | - | - | -
Maltose transport via ABC system | ATP C10H12N5O13P3 [cytosol] + H2O [cytosol] + Maltose C12H22O11 [extraorganism] => ADP C10H12N5O10P2 [cytosol] + H+ [cytosol] + Phosphate [cytosol] + Maltose C12H22O11 [cytosol] | several | 3.6.3.19 | - | -
D-methionine transport via ABC system | ATP C10H12N5O13P3 [cytosol] + H2O [cytosol] + met-D [extraorganism] => ADP C10H12N5O10P2 [cytosol] + H+ [cytosol] + Phosphate [cytosol] + met-D [cytosol] | several | - | - | -
L-methionine transport via ABC system | ATP C10H12N5O13P3 [cytosol] + H2O [cytosol] + met-L [extraorganism] => ADP C10H12N5O10P2 [cytosol] + H+ [cytosol] + Phosphate [cytosol] + met-L [cytosol] | several | - | - | -
Nitrate transport in via nitrite antiport | Nitrite [cytosol] + Nitrate [extraorganism] => Nitrate [cytosol] + Nitrite [extraorganism] | several | - | - | -
L phenylalanine reversible transport via proton symport | H+ [extraorganism] + phe-L [extraorganism] <=> H+ [cytosol] + phe-L [cytosol] | several | - | - | -
Putrescine transport via ABC system | ATP C10H12N5O13P3 [cytosol] + H2O [cytosol] + Putrescine [extraorganism] => Putrescine [cytosol] + ADP C10H12N5O10P2 [cytosol] + H+ [cytosol] + Phosphate [cytosol] | several | 3.6.3.31 | - | -
D-ribose transport via ABC system | ATP C10H12N5O13P3 [cytosol] + H2O [cytosol] + rib-D [extraorganism] => ADP C10H12N5O10P2 [cytosol] + H+ [cytosol] + rib-D [cytosol] + Phosphate [cytosol] | several | 3.6.3.17 | - | -
L serine reversible transport via proton symport | H+ [extraorganism] + ser-L [extraorganism] <=> H+ [cytosol] + ser-L [cytosol] | several | - | - | -
Spermidine transport via ABC system | ATP C10H12N5O13P3 [cytosol] + H2O [cytosol] + Spermidine [extraorganism] => ADP C10H12N5O10P2 [cytosol] + H+ [cytosol] + Spermidine [cytosol] + Phosphate [cytosol] | several | 3.6.3.31 | - | -
SUCCt2b | H+ [cytosol] + Succinate [cytosol] => H+ [extraorganism] + Succinate [extraorganism] | several | - | - | -
Tartrate/succinate antiporter | Succinate [cytosol] + tartr-L [extraorganism] <=> tartr-L [cytosol] + Succinate [extraorganism] | several | - | - | -
Sucrose transport via PEP:Pyr PTS | Phosphoenolpyruvate [cytosol] + Sucrose C12H22O11 [extraorganism] => Pyruvate [cytosol] + Sucrose 6-phosphate [cytosol] | several | - | - | -
Sulfate transport via ABC system | ATP C10H12N5O13P3 [cytosol] + H2O [cytosol] + Sulfate [extraorganism] => ADP C10H12N5O10P2 [cytosol] + H+ [cytosol] + Sulfate [cytosol] + Phosphate [cytosol] | several | 3.6.3.25 | - | -
Thiosulfate transport via ABC system | ATP C10H12N5O13P3 [cytosol] + H2O [cytosol] + Thiosulfate [extraorganism] => ADP C10H12N5O10P2 [cytosol] + H+ [cytosol] + Phosphate [cytosol] + Thiosulfate [cytosol] | several | 3.6.3.25 | - | -
L tyrosine reversible transport via proton symport | H+ [extraorganism] + tyr-L [extraorganism] <=> tyr-L [cytosol] + H+ [cytosol] | several | - | - | -
Uracil transport in via proton symport | H+ [extraorganism] + Uracil [extraorganism] => H+ [cytosol] + Uracil [cytosol] | several | - | - | -
L-valine transport via ABC system | ATP C10H12N5O13P3 [cytosol] + H2O [cytosol] + val-L [extraorganism] => ADP C10H12N5O10P2 [cytosol] + H+ [cytosol] + val-L [cytosol] + Phosphate [cytosol] | several | - | - | -
Xanthine transport in via proton symport | H+ [extraorganism] + Xanthine [extraorganism] => H+ [cytosol] + Xanthine [cytosol] | several | - | - | -
D-xylose transport via ABC system | ATP C10H12N5O13P3 [cytosol] + H2O [cytosol] + xyl-D [extraorganism] => ADP C10H12N5O10P2 [cytosol] + H+ [cytosol] + xyl-D [cytosol] + Phosphate [cytosol] | several | - | - | -

Subsystem: Transport